Pathway: Porphyrin metabolism - Pseudomonas syringae pv. syringae B728a
KEGG pathway psb00860
Organism: Pseudomonas syringae pv. syringae B728a (Prokaryotes > Bacteria > other Gammaproteobacteria > Pseudomonas)
The steps and any description are KEGG's general ones. This genome's genes are matched to them by orthology.
Class: Metabolism > Metabolism of cofactors and vitamins

Heme biosynthesis, plants and bacteria, glutamate => heme (module M00121, complete in this genome):
(1) L-Glutamate => L-Glutamyl-tRNA(Glu). tRNA(Glu) + L-Glutamate + ATP <=> L-Glutamyl-tRNA(Glu) + Diphosphate + AMP (R05578, EC 6.1.1.17). Catalysed by glutamyl-tRNA synthetase: Psyr_1977.
(2) L-Glutamyl-tRNA(Glu) => (S)-4-Amino-5-oxopentanoate. L-Glutamyl-tRNA(Glu) + NADPH + H+ <=> (S)-4-Amino-5-oxopentanoate + tRNA(Glu) + NADP+ (R04109, EC 1.2.1.70). Catalysed by glutamyl-tRNA reductase: Psyr_0948.
(3) (S)-4-Amino-5-oxopentanoate => 5-Aminolevulinate. 5-Aminolevulinate <=> (S)-4-Amino-5-oxopentanoate (R02272, EC 5.4.3.8). Catalysed by glutamate-1-semialdehyde 2,1-aminomutase: Psyr_4342.
(4) 5-Aminolevulinate => Porphobilinogen. 2 5-Aminolevulinate <=> Porphobilinogen + 2 H2O (R00036, EC 4.2.1.24). Catalysed by porphobilinogen synthase: Psyr_0292.
(5) Porphobilinogen => Hydroxymethylbilane. 4 Porphobilinogen + H2O <=> Hydroxymethylbilane + 4 Ammonia (R00084, EC 2.5.1.61). Catalysed by hydroxymethylbilane synthase: Psyr_0062.
(6) Hydroxymethylbilane => Uroporphyrinogen III. Hydroxymethylbilane <=> Uroporphyrinogen III + H2O (R03165, EC 4.2.1.75). Catalysed by uroporphyrinogen-III synthase: Psyr_0061.
(7) Uroporphyrinogen III => Coproporphyrinogen III. Uroporphyrinogen III <=> Coproporphyrinogen III + 4 CO2 (R03197, EC 4.1.1.37). Catalysed by uroporphyrinogen decarboxylase: Psyr_0414.
(8) Coproporphyrinogen III => Protoporphyrinogen IX. Coproporphyrinogen III + Oxygen <=> Protoporphyrinogen IX + 2 CO2 + 2 H2O (R03220, EC 1.3.3.3). Catalysed by coproporphyrinogen III oxidase: Psyr_0024. Alternatively: Coproporphyrinogen III + 2 S-Adenosyl-L-methionine <=> Protoporphyrinogen IX + 2 CO2 + 2 L-Methionine + 2 5'-Deoxyadenosine (R06895, EC 1.3.98.3). Catalysed by oxygen-independent coproporphyrinogen III oxidase: Psyr_3423.
(9) Protoporphyrinogen IX => Protoporphyrin. Protoporphyrinogen IX + 3 Acceptor <=> Protoporphyrin + 3 Reduced acceptor (R12605, EC 1.3.99.-). Catalysed by protoporphyrinogen IX oxidase: Psyr_4570.
(10) Protoporphyrin => Heme. Protoporphyrin + Fe2+ <=> Heme + 2 H+ (R00310, EC 4.98.1.1). Catalysed by protoporphyrin/coproporphyrin ferrochelatase: Psyr_0967.

Cobalamin biosynthesis, cobyrinate a,c-diamide => cobalamin (module M00122, complete in this genome):
(1) Cob(II)yrinate a,c diamide => Adenosyl cobyrinate a,c diamide. 2 ATP + 2 Cob(II)yrinate a,c diamide + [Reduced NADPH---hemoprotein reductase] <=> 2 Triphosphate + 2 Adenosyl cobyrinate a,c diamide + [Oxidized NADPH---hemoprotein reductase] (R12184, EC 2.5.1.17). Catalysed by cob(I)alamin adenosyltransferase: Psyr_4090; cob(I)alamin adenosyltransferase: Psyr_3681.
(2) Adenosyl cobyrinate a,c diamide => Adenosyl cobyrinate hexaamide. Adenosyl cobyrinate a,c diamide + 4 L-Glutamine + 4 ATP + 4 H2O <=> Adenosyl cobyrinate hexaamide + 4 L-Glutamate + 4 Orthophosphate + 4 ADP (R05225, EC 6.3.5.10). Catalysed by adenosylcobyric acid synthase: Psyr_3676.
(3) Adenosyl cobyrinate hexaamide => Adenosyl cobinamide. ATP + Adenosyl cobyrinate hexaamide + (R)-1-Aminopropan-2-ol <=> ADP + Orthophosphate + Adenosyl cobinamide (R07302, EC 6.3.1.10). Catalysed by cobalamin biosynthesis protein CobC: Psyr_3677; adenosylcobinamide-phosphate synthase: Psyr_3678.
(4) Adenosyl cobinamide => Adenosyl cobinamide phosphate. Adenosyl cobinamide + ATP <=> Adenosyl cobinamide phosphate + ADP (R05221, EC 2.7.1.156). Catalysed by adenosylcobinamide kinase / adenosylcobinamide-phosphate guanylyltransferase: Psyr_3675. Alternatively: Adenosyl cobinamide + GTP <=> Adenosyl cobinamide phosphate + GDP (R06558, EC 2.7.1.156). Catalysed by adenosylcobinamide kinase / adenosylcobinamide-phosphate guanylyltransferase: Psyr_3675.
- Alternative to steps 3-4: Adenosyl cobyrinate hexaamide => Adenosyl cobinamide phosphate. Adenosyl cobyrinate hexaamide + D-1-Aminopropan-2-ol O-phosphate + ATP <=> Adenosyl cobinamide phosphate + ADP + Orthophosphate (R06529, EC 6.3.1.10). Catalysed by cobalamin biosynthesis protein CobC: Psyr_3677; adenosylcobinamide-phosphate synthase: Psyr_3678.
(5) Adenosyl cobinamide phosphate => Adenosine-GDP-cobinamide. Adenosyl cobinamide phosphate + GTP <=> Adenosine-GDP-cobinamide + Diphosphate (R05222, EC 2.7.7.62). Catalysed by adenosylcobinamide kinase / adenosylcobinamide-phosphate guanylyltransferase: Psyr_3675.
(6) New starting compound: Dimethylbenzimidazole => N1-(5-Phospho-alpha-D-ribosyl)-5,6-dimethylbenzimidazole. Nicotinate D-ribonucleotide + Dimethylbenzimidazole <=> Nicotinate + N1-(5-Phospho-alpha-D-ribosyl)-5,6-dimethylbenzimidazole + H+ (R04148, EC 2.4.2.21). Catalysed by nicotinate-nucleotide--dimethylbenzimidazole phosphoribosyltransferase: Psyr_3674.
(7) N1-(5-Phospho-alpha-D-ribosyl)-5,6-dimethylbenzimidazole => alpha-Ribazole. N1-(5-Phospho-alpha-D-ribosyl)-5,6-dimethylbenzimidazole + H2O <=> alpha-Ribazole + Orthophosphate (R04594, EC 3.1.3.73). Catalysed by alpha-ribazole phosphatase: Psyr_3673.
(8) Adenosine-GDP-cobinamide + alpha-Ribazole => Cobamide coenzyme. Cobamide coenzyme + GMP <=> Adenosine-GDP-cobinamide + alpha-Ribazole (R05223, EC 2.7.8.26). Catalysed by adenosylcobinamide-GDP ribazoletransferase: Psyr_3672.

Siroheme biosynthesis, glutamyl-tRNA => siroheme (module M00846, complete in this genome):
(1) L-Glutamyl-tRNA(Glu) => (S)-4-Amino-5-oxopentanoate. Reaction R04109 (Psyr_0948), as in step 2 of module M00121.
(2) (S)-4-Amino-5-oxopentanoate => 5-Aminolevulinate. Reaction R02272 (Psyr_4342), as in step 3 of module M00121.
(3) 5-Aminolevulinate => Porphobilinogen. Reaction R00036 (Psyr_0292), as in step 4 of module M00121.
(4) Porphobilinogen => Hydroxymethylbilane. Reaction R00084 (Psyr_0062), as in step 5 of module M00121.
(5) Hydroxymethylbilane => Uroporphyrinogen III. Reaction R03165 (Psyr_0061), as in step 6 of module M00121.
(6) Uroporphyrinogen III => Precorrin 2. 2 S-Adenosyl-L-methionine + Uroporphyrinogen III <=> 2 S-Adenosyl-L-homocysteine + Precorrin 2 (R03194, EC 2.1.1.107). Catalysed by uroporphyrin-III C-methyltransferase / precorrin-2 dehydrogenase / sirohydrochlorin ferrochelatase: Psyr_3174; uroporphyrin-III C-methyltransferase: Psyr_2098; uroporphyrin-III C-methyltransferase: Psyr_0060.
(7) Precorrin 2 => Sirohydrochlorin. Precorrin 2 + NAD+ <=> Sirohydrochlorin + NADH + H+ (R03947, EC 1.3.1.76). Catalysed by uroporphyrin-III C-methyltransferase / precorrin-2 dehydrogenase / sirohydrochlorin ferrochelatase: Psyr_3174.
(8) Sirohydrochlorin => Siroheme. Siroheme + 2 H+ <=> Fe2+ + Sirohydrochlorin (R02864, EC 4.99.1.4). Catalysed by uroporphyrin-III C-methyltransferase / precorrin-2 dehydrogenase / sirohydrochlorin ferrochelatase: Psyr_3174.

Cobalamin biosynthesis, anaerobic, uroporphyrinogen III => sirohydrochlorin => cobyrinate a,c-diamide (module M00924, partly present):
(1) Uroporphyrinogen III => Precorrin 2. Reaction R03194 (Psyr_3174, Psyr_2098, Psyr_0060), as in step 6 of module M00846.
(2) Precorrin 2 => Sirohydrochlorin. Reaction R03947 (Psyr_3174), as in step 7 of module M00846.
(3) Sirohydrochlorin => Cobalt-sirohydrochlorin. Reaction R05807. No gene is listed for this step.
(4) Cobalt-sirohydrochlorin => Cobalt-factor III. Cobalt-sirohydrochlorin + S-Adenosyl-L-methionine <=> Cobalt-factor III + S-Adenosyl-L-homocysteine (R05808, EC 2.1.1.151). Catalysed by precorrin-2/cobalt-factor-2 C20-methyltransferase: Psyr_4415.
(5) Cobalt-factor III => Cobalt-precorrin 4. S-Adenosyl-L-methionine + Cobalt-factor III + Reduced acceptor <=> S-Adenosyl-L-homocysteine + Cobalt-precorrin 4 + Acceptor (R11580, EC 2.1.1.272). Catalysed by cobalt-precorrin 5A hydrolase / cobalt-factor III methyltransferase / precorrin-3B C17-methyltransferase: Psyr_4414.
(6) Cobalt-precorrin 4 => Cobalt-precorrin 5A. Cobalt-precorrin 4 + S-Adenosyl-L-methionine <=> Cobalt-precorrin 5A + S-Adenosyl-L-homocysteine (R05810, EC 2.1.1.271). Catalysed by precorrin-4/cobalt-precorrin-4 C11-methyltransferase: Psyr_3020.
(7) Cobalt-precorrin 5A => Cobalt-precorrin 5B. Cobalt-precorrin 5A + H2O <=> Cobalt-precorrin 5B + Acetaldehyde (R07772, EC 3.7.1.12). Catalysed by cobalt-precorrin 5A hydrolase: Psyr_3019; cobalt-precorrin 5A hydrolase / cobalt-factor III methyltransferase / precorrin-3B C17-methyltransferase: Psyr_4414.
(8) Cobalt-precorrin 5B => Cobalt-precorrin 6. Cobalt-precorrin 5B + S-Adenosyl-L-methionine <=> Cobalt-precorrin 6 + S-Adenosyl-L-homocysteine (R07773, EC 2.1.1.195). Catalysed by cobalt-precorrin-5B (C1)-methyltransferase: Psyr_4419.
(9) Cobalt-precorrin 6 => Cobalt-dihydro-precorrin 6. Cobalt-precorrin 6 + NADH + H+ <=> Cobalt-dihydro-precorrin 6 + NAD+ (R05812, EC 1.3.1.106). Catalysed by precorrin-6A/cobalt-precorrin-6A reductase: Psyr_4420.
(10) Cobalt-dihydro-precorrin 6 => Cobalt-precorrin 7. Cobalt-dihydro-precorrin 6 + S-Adenosyl-L-methionine <=> Cobalt-precorrin 7 + S-Adenosyl-L-homocysteine + CO2 (R07774, EC 2.1.1.196). Catalysed by precorrin-6B C5,15-methyltransferase / cobalt-precorrin-6B C5,C15-methyltransferase: Psyr_4418.
(11) Cobalt-precorrin 7 => Cobalt-precorrin 8. Cobalt-precorrin 7 + S-Adenosyl-L-methionine <=> Cobalt-precorrin 8 + S-Adenosyl-L-homocysteine (R07775, EC 2.1.1.289). Catalysed by precorrin-6B C5,15-methyltransferase / cobalt-precorrin-6B C5,C15-methyltransferase: Psyr_4418.
(12) Cobalt-precorrin 8 <=> Cobyrinate (R05814, EC 5.4.99.60). Catalysed by precorrin-8X/cobalt-precorrin-8 methylmutase: Psyr_4416.
(13) Cobyrinate => Cob(II)yrinate a,c diamide. Cobyrinate + 2 L-Glutamine + 2 ATP + 2 H2O <=> Cob(II)yrinate a,c diamide + 2 L-Glutamate + 2 ADP + 2 Orthophosphate (R05815, EC 6.3.5.11). Catalysed by cobyrinic acid a,c-diamide synthase: Psyr_3680.

Cobalamin biosynthesis, aerobic, uroporphyrinogen III => precorrin 2 => cobyrinate a,c-diamide (module M00925, partly present):
(1) Uroporphyrinogen III => Precorrin 2. Reaction R03194 (Psyr_3174, Psyr_2098, Psyr_0060), as in step 6 of module M00846.
(2) Precorrin 2 => Precorrin 3A. S-Adenosyl-L-methionine + Precorrin 2 <=> S-Adenosyl-L-homocysteine + Precorrin 3A + H+ (R03948, EC 2.1.1.130). Catalysed by precorrin-2/cobalt-factor-2 C20-methyltransferase: Psyr_4415.
(3) Precorrin 3A => Precorrin 3B. Precorrin 3A + Oxygen + NADH + H+ <=> Precorrin 3B + NAD+ + H2O (R05217, EC 1.14.13.83). Catalysed by precorrin-3B synthase: Psyr_4417.
(4) Precorrin 3B => Precorrin 4. S-Adenosyl-L-methionine + Precorrin 3B <=> S-Adenosyl-L-homocysteine + Precorrin 4 (R05180, EC 2.1.1.131). Catalysed by cobalt-precorrin 5A hydrolase / cobalt-factor III methyltransferase / precorrin-3B C17-methyltransferase: Psyr_4414.
(5) Precorrin 4 => Precorrin 5. S-Adenosyl-L-methionine + Precorrin 4 <=> S-Adenosyl-L-homocysteine + Precorrin 5 (R05181, EC 2.1.1.133). Catalysed by precorrin-4/cobalt-precorrin-4 C11-methyltransferase: Psyr_3020.
(6) Precorrin 5 => Precorrin 6X. Precorrin 6X + Acetate + S-Adenosyl-L-homocysteine <=> Precorrin 5 + S-Adenosyl-L-methionine + H2O (R05219, EC 2.1.1.152). Catalysed by precorrin-6A synthase: Psyr_2442.
(7) Precorrin 6X => Precorrin 6Y. Precorrin 6Y + NADP+ <=> Precorrin 6X + NADPH + H+ (R05150, EC 1.3.1.54). Catalysed by precorrin-6A/cobalt-precorrin-6A reductase: Psyr_4420.
(8) Precorrin 6Y => Precorrin 8X. 2 S-Adenosyl-L-methionine + Precorrin 6Y <=> 2 S-Adenosyl-L-homocysteine + Precorrin 8X + CO2 (R05149, EC 2.1.1.132). Catalysed by precorrin-6B C5,15-methyltransferase / cobalt-precorrin-6B C5,C15-methyltransferase: Psyr_4418.
(9) Precorrin 8X <=> Hydrogenobyrinate (R05177, EC 5.4.99.61). Catalysed by precorrin-8X/cobalt-precorrin-8 methylmutase: Psyr_4416.
(10) Hydrogenobyrinate => Hydrogenobyrinate a,c diamide. Hydrogenobyrinate + 2 L-Glutamine + 2 ATP + 2 H2O <=> Hydrogenobyrinate a,c diamide + 2 Orthophosphate + 2 L-Glutamate + 2 ADP (R05224, EC 6.3.5.9). Catalysed by cobyrinic acid a,c-diamide synthase: Psyr_3680.
(11) Hydrogenobyrinate a,c diamide => Cob(II)yrinate a,c diamide. Hydrogenobyrinate a,c diamide + Cobalt ion + ATP + H2O <=> Cob(II)yrinate a,c diamide + Orthophosphate + ADP + H+ (R05227, EC 6.6.1.2). Catalysed by cobaltochelatase CobN: Psyr_3015.

Further reactions:
- Coproporphyrin III => Fe-coproporphyrin III. Fe-coproporphyrin III + 2 H+ <=> Coproporphyrin III + Fe2+ (R11329, EC 4.99.1.9). Catalysed by protoporphyrin/coproporphyrin ferrochelatase: Psyr_0967.
- Cob(I)yrinate a,c diamide => Adenosyl cobyrinate a,c diamide. Cob(I)yrinate a,c diamide + ATP <=> Adenosyl cobyrinate a,c diamide + Triphosphate (R05220, EC 2.5.1.17). Catalysed by cob(I)alamin adenosyltransferase: Psyr_4090; cob(I)alamin adenosyltransferase: Psyr_3681.
- Uroporphyrinogen I => Coproporphyrinogen I. Uroporphyrinogen I <=> Coproporphyrinogen I + 4 CO2 (R04972, EC 4.1.1.37). Catalysed by uroporphyrinogen decarboxylase: Psyr_0414.
- Protoporphyrin => Magnesium protoporphyrin. ATP + Protoporphyrin + Magnesium cation + H2O <=> ADP + Orthophosphate + Magnesium protoporphyrin + 2 H+ (R03877, EC 6.6.1.1). Catalysed by magnesium chelatase subunit I: Psyr_3014.
- Fe2+ => Fe3+. Oxygen + 4 Fe2+ + 4 H+ <=> 4 Fe3+ + 2 H2O (R00078, EC 1.16.3.1). Catalysed by bacterioferritin: Psyr_3897, Psyr_4448, Psyr_4521.
- Heme => Heme O. Heme + H2O + trans,trans-Farnesyl diphosphate <=> Heme O + Diphosphate (R07411, EC 2.5.1.141). Catalysed by heme o synthase: Psyr_1145.
- Heme => Biliverdin-IX-delta + Fe2+. Heme + 3 Reduced acceptor + 3 Oxygen <=> Biliverdin-IX-delta + CO + Fe2+ + 3 Acceptor + 3 H2O (R11816, EC 1.14.99.58). Catalysed by heme oxygenase (biliverdin-IX-beta and delta-forming): Psyr_1104.
- Heme => Biliverdin-IX-beta + Fe2+. Heme + 3 Reduced acceptor + 3 Oxygen <=> Biliverdin-IX-beta + CO + Fe2+ + 3 Acceptor + 3 H2O (R11817, EC 1.14.99.58). Catalysed by heme oxygenase (biliverdin-IX-beta and delta-forming): Psyr_1104.
- Cob(I)alamin => Cobamide coenzyme. ATP + Cob(I)alamin <=> Triphosphate + Cobamide coenzyme (R01492, EC 2.5.1.17). Catalysed by cob(I)alamin adenosyltransferase: Psyr_4090; cob(I)alamin adenosyltransferase: Psyr_3681.
- Cobinamide => Adenosyl cobinamide. ATP + Cobinamide <=> Triphosphate + Adenosyl cobinamide (R07268, EC 2.5.1.17). Catalysed by cob(I)alamin adenosyltransferase: Psyr_4090; cob(I)alamin adenosyltransferase: Psyr_3681.

Modules complete in this genome:
- Heme biosynthesis, plants and bacteria, glutamate => heme (M00121)
- Cobalamin biosynthesis, cobyrinate a,c-diamide => cobalamin (M00122)
- Siroheme biosynthesis, glutamyl-tRNA => siroheme (M00846)
